# Methane metabolism - Actinoplanes sp. N902-109
KEGG pathway actn00680
Organism: Actinoplanes sp. N902-109 (Prokaryotes > Bacteria > Actinomycetota > Actinoplanes)
Genes are placed on KEGG's reference pathway by orthology. The organism may not use every step.
Class: Metabolism > Energy metabolism

Methane is metabolized principally by methanotrophs and methanogens in the global carbon cycle. Methanotrophs consume methane as the only source of carbon, while methanogens produce methane as a metabolic byproduct. Methylotrophs, which are microorganisms that can obtain energy for growth by oxidizing one-carbon compounds, such as methanol and methane, are situated between methanotrophs and methanogens. Methanogens can obtain energy for growth by converting a limited number of substrates to methane under anaerobic conditions. Three types of methanogenic pathways are known: CO2 to methane, methanol to methane, and acetate to methane. Methanogens use 2-mercaptoethanesulfonate (CoM; coenzyme M) as the terminal methyl carrier in methanogenesis and have four enzymes for CoM biosynthesis. Coenzyme B-Coenzyme M heterodisulfide reductase (Hdr), requiring for the final reaction steps of methanogenic pathway, is divided into two types: cytoplasmic HdrABC in most methanogens and membrane-bound HdrED in Methanosarcina species. In methanotrophs and methyltrophs methane is oxidized to form formaldehyde, which is at the diverging point for further oxidation to CO2 for energy source and assimilation for biosynthesis. There are three pathways that convert formaldehyde to C2 or C3 compounds: serine pathway, ribulose monophosphate pathway, and xylulose monophosphate pathway. The first two pathways are found in prokaryotes and the third is found in yeast. As a special case of methylotrophs, various amines can be used as carbon sources in trimethylamine metabolism.

F420 biosynthesis, archaea (module M00378, partly present):
1) 5-Amino-6-(1-D-ribitylamino)uracil => 5-Amino-5-(4-hydroxybenzyl)-6-(D-ribitylimino)-5,6-dihydrouracil. 5-Amino-6-(1-D-ribitylamino)uracil + L-Tyrosine + S-Adenosyl-L-methionine <=> 5-Amino-5-(4-hydroxybenzyl)-6-(D-ribitylimino)-5,6-dihydrouracil + Iminoglycine + L-Methionine + 5'-Deoxyadenosine (R12161, EC 2.5.1.147). Catalysed by FO synthase: fbiC (L083_1155).
2) 5-Amino-5-(4-hydroxybenzyl)-6-(D-ribitylimino)-5,6-dihydrouracil => 7,8-Didemethyl-8-hydroxy-5-deazariboflavin. 5-Amino-5-(4-hydroxybenzyl)-6-(D-ribitylimino)-5,6-dihydrouracil + S-Adenosyl-L-methionine <=> 7,8-Didemethyl-8-hydroxy-5-deazariboflavin + Ammonia + L-Methionine + 5'-Deoxyadenosine (R12162, EC 4.3.1.32). Catalysed by FO synthase: fbiC.
3) New starting compound: (2S)-2-Phospholactate => (2S)-Lactyl-2-diphospho-5'-guanosine. (2S)-2-Phospholactate + GTP <=> (2S)-Lactyl-2-diphospho-5'-guanosine + Diphosphate (R09397, EC 2.7.7.68). Catalysed by 2-phospho-L-lactate/phosphoenolpyruvate guanylyltransferase: L083_6929.
4) (2S)-Lactyl-2-diphospho-5'-guanosine + 7,8-Didemethyl-8-hydroxy-5-deazariboflavin => Coenzyme F420-0. 7,8-Didemethyl-8-hydroxy-5-deazariboflavin + (2S)-Lactyl-2-diphospho-5'-guanosine <=> Coenzyme F420-0 + GMP (R09398, EC 2.7.8.28). Catalysed by LPPG:FO 2-phospho-L-lactate transferase: fbiA (L083_1151).
5) Coenzyme F420-0 => Coenzyme F420-1. Coenzyme F420-0 + GTP + L-Glutamate <=> Coenzyme F420-1 + GDP + Orthophosphate (R09399, EC 6.3.2.31). Catalysed by coenzyme F420-0:L-glutamate ligase / coenzyme F420-1:gamma-L-glutamate ligase: L083_1150.
6) Coenzyme F420-1 => Coenzyme F420. Coenzyme F420-1 + GTP + L-Glutamate <=> Coenzyme F420 + GDP + Orthophosphate (R09400, EC 6.3.2.34). Catalysed by coenzyme F420-0:L-glutamate ligase / coenzyme F420-1:gamma-L-glutamate ligase: L083_1150.

Serine biosynthesis, glycerate-3P => serine (module M00020, partly present):
1) 3-Phospho-D-glycerate => 3-Phosphonooxypyruvate. 3-Phospho-D-glycerate + NAD+ <=> 3-Phosphonooxypyruvate + NADH + H+ (R01513, EC 1.1.1.95). Catalysed by D-3-phosphoglycerate dehydrogenase / 2-oxoglutarate reductase: serA (L083_1408), L083_6964.
2) 3-Phosphonooxypyruvate => O-Phospho-L-serine. O-Phospho-L-serine + 2-Oxoglutarate <=> 3-Phosphonooxypyruvate + L-Glutamate (R04173, EC 2.6.1.52). Catalysed by phosphoserine aminotransferase: L083_0523.
3) O-Phospho-L-serine => L-Serine. Reaction R00582. No gene is listed for this step.

Formaldehyde assimilation, ribulose monophosphate pathway (module M00345, partly present):
1) D-Ribulose 5-phosphate + Formaldehyde => D-arabino-Hex-3-ulose 6-phosphate. Reaction R05338. No gene is listed for this step.
2) D-arabino-Hex-3-ulose 6-phosphate => D-Fructose 6-phosphate. Reaction R05339. No gene is listed for this step.
3) D-Fructose 6-phosphate => D-Fructose 1,6-bisphosphate. ATP + D-Fructose 6-phosphate <=> ADP + D-Fructose 1,6-bisphosphate (R00756, EC 2.7.1.11). Catalysed by 6-phosphofructokinase 1: L083_5877; ATP-dependent phosphofructokinase / diphosphate-dependent phosphofructokinase: L083_1935.
4) D-Fructose 1,6-bisphosphate <=> D-Glyceraldehyde 3-phosphate. D-Fructose 1,6-bisphosphate <=> Glycerone phosphate + D-Glyceraldehyde 3-phosphate (R01068, EC 4.1.2.13). Catalysed by fructose-bisphosphate aldolase, class II: fbaA (L083_0117).

Further reactions:
* Glycine => L-Serine. 5,10-Methylenetetrahydrofolate + Glycine + H2O <=> Tetrahydrofolate + L-Serine (R00945, EC 2.1.2.1). Catalysed by glycine hydroxymethyltransferase: glyA (L083_0707), L083_7070.
* 2-Phospho-D-glycerate <=> Phosphoenolpyruvate. 2-Phospho-D-glycerate <=> Phosphoenolpyruvate + H2O (R00658, EC 4.2.1.11). Catalysed by enolase 1/2/3: eno (L083_1089).
* Phosphoenolpyruvate => Oxaloacetate. Orthophosphate + Oxaloacetate <=> H2O + Phosphoenolpyruvate + CO2 (R00345, EC 4.1.1.31). Catalysed by phosphoenolpyruvate carboxylase: ppc (L083_1080).
* Oxaloacetate => (S)-Malate. (S)-Malate + NAD+ <=> Oxaloacetate + NADH + H+ (R00342, EC 1.1.1.37). Catalysed by malate dehydrogenase: mdh (L083_7396).
* Acetate <=> Acetyl phosphate. ATP + Acetate <=> ADP + Acetyl phosphate (R00315, EC 2.7.2.1). Catalysed by acetate kinase: ackA (L083_7199).
* Acetyl phosphate <=> Acetyl-CoA. Acetyl-CoA + Orthophosphate <=> CoA + Acetyl phosphate (R00230, EC 2.3.1.8). Catalysed by phosphate acetyltransferase: pta (L083_7198).
* Acetate <=> Acetyl-CoA. ATP + Acetate + CoA <=> AMP + Diphosphate + Acetyl-CoA (R00235, EC 6.2.1.1). Catalysed by acetyl-CoA synthetase: prpE (L083_0447), L083_6574.
* (2R)-O-Phospho-3-sulfolactate => (2R)-3-Sulfolactate. (2R)-O-Phospho-3-sulfolactate + H2O <=> (2R)-3-Sulfolactate + Orthophosphate (R05789, EC 3.1.3.71). Catalysed by 2-phosphosulfolactate phosphatase: L083_6026.
* (2R)-3-Sulfolactate => 3-Sulfopyruvate. (2R)-3-Sulfolactate + NAD+ <=> 3-Sulfopyruvate + NADH + H+ (R07136, EC 1.1.1.37). Catalysed by malate dehydrogenase: mdh.
* D-Fructose 1,6-bisphosphate => D-Fructose 6-phosphate. D-Fructose 1,6-bisphosphate + H2O <=> D-Fructose 6-phosphate + Orthophosphate (R00762, EC 3.1.3.11). Catalysed by fructose-1,6-bisphosphatase II: glpX (L083_7446).
* L-Serine => 5,10-Methylenetetrahydromethanopterin. L-Serine + 5,6,7,8-Tetrahydromethanopterin <=> 5,10-Methylenetetrahydromethanopterin + Glycine + H2O (R09099, EC 2.1.2.1). Catalysed by glycine hydroxymethyltransferase: glyA, L083_7070.
* 2-Phospho-D-glycerate <=> 3-Phospho-D-glycerate (R01518, EC 5.4.2.11). Catalysed by 2,3-bisphosphoglycerate-dependent phosphoglycerate mutase: L083_3407, gpmA (L083_7665).
* Phosphoenolpyruvate => Enolpyruvoyl-2-diphospho-5'-guanosine. Phosphoenolpyruvate + GTP <=> Enolpyruvoyl-2-diphospho-5'-guanosine + Diphosphate (R12646, EC 2.7.7.105). Catalysed by 2-phospho-L-lactate/phosphoenolpyruvate guanylyltransferase: L083_6929.
* Enolpyruvoyl-2-diphospho-5'-guanosine + 7,8-Didemethyl-8-hydroxy-5-deazariboflavin => Dehydro coenzyme F420-0. Enolpyruvoyl-2-diphospho-5'-guanosine + 7,8-Didemethyl-8-hydroxy-5-deazariboflavin <=> GMP + Dehydro coenzyme F420-0 (R12648, EC 2.7.8.28). Catalysed by LPPG:FO 2-phospho-L-lactate transferase: fbiA.
* Formate => CO2. Formate + NAD+ <=> H+ + CO2 + NADH (R00519, EC 1.17.1.9). Catalysed by formate dehydrogenase major subunit: L083_3848, L083_3849; formate dehydrogenase iron-sulfur subunit: hybA (L083_3850).
* Formaldehyde => Formate. Formaldehyde + NAD+ + H2O <=> Formate + NADH + H+ (R00604, EC 1.2.1.46). Catalysed by glutathione-independent formaldehyde dehydrogenase: L083_3295.
* S-(Hydroxymethyl)glutathione => S-Formylglutathione. S-(Hydroxymethyl)glutathione + NAD+ <=> S-Formylglutathione + NADH + H+ (R06983, EC 1.1.1.284). Catalysed by S-(hydroxymethyl)glutathione dehydrogenase / alcohol dehydrogenase: L083_3613.
